Sulfur metabolism in Saccharomyces cerevisiae S288C
Subsystem of The Consensus Genome-Scale Metabolic Model of Yeast (hongzhonglu/digital_cell_course), a genome-scale metabolic model of Saccharomyces cerevisiae S288C. It holds 13 reactions and 12 genes.

reaction | equation | compartment | EC | gene rule | PMID
r_4326: thiosulfate:cyanide sulfurtranserase | hydrogen cyanide + thiosulfate ⇌ 2 H+ + sulphite + thiocyanate | mitochondrion | 2.8.1.1, 2.8.1.- | TUM1 [YOR251C] or RDL1 [YOR285W] or RDL2 [YOR286W] | -
r_4354: hypotaurine:NAD+ oxidoreductase | H2O + NAD + hypotaurine → H+ + NADH + taurine | cytoplasm | 1.8.1.3 | - | -
r_4432: FMNH2-dependent alkanesulfonate monooxygenase | FMNH2 + oxygen + 2-hydroxyethane-1-sulfonate → FMN + glycolaldehyde + 2 H+ + H2O + sulphite | cytoplasm | 1.14.14.5 | - | -
r_1027: sulfite reductase (NADPH2) | 4 H+ + 3 NADPH + sulphite → 3 H2O + hydrogen sulfide + 3 NADP(+) | cytoplasm | 1.8.1.2 | MET10 [YFR030W] and MET5 [YJR137C] | -
r_4481: Hydrogen sulfide oxidation | hydrogen sulfide + 2 oxygen → H+ + sulphate | cytoplasm | - | - | -
r_1026: sulfate adenylyltransferase (ADP) | ADP + H+ + sulphate → 5'-adenylyl sulfate + phosphate | cytoplasm | 2.7.7.5, 2.7.7.53 | APA1 [YCL050C] | 2556364
r_0154: adenylyl-sulfate kinase | 5'-adenylyl sulfate + ATP → 3'-phospho-5'-adenylyl sulfate + ADP + H+ | cytoplasm | 2.7.1.25 | MET14 [YKL001C] | 1654509
r_0883: phosphoadenylyl-sulfate reductase (thioredoxin) | 3'-phospho-5'-adenylyl sulfate + TRX1 → adenosine 3',5'-bismonophosphate + H+ + sulphite + TRX1 disulphide | cytoplasm | 1.8.4.8 | (TRX2 [YGR209C] and MET16 [YPR167C]) or (TRX1 [YLR043C] and MET16 [YPR167C]) | 2203779
r_0032: 3',5'-bisphosphate nucleotidase | adenosine 3',5'-bismonophosphate + H2O → AMP + phosphate | cytoplasm | 3.1.3.7 | MET22 [YOL064C] | 7809627
r_4703: 3-mercaptopyruvate sulfurtransferase | TRX1 + 3-mercaptopyruvate ⇌ hydrogen sulfide + pyruvate + TRX1 disulphide | cytoplasm | 2.8.1.2 | TUM1 [YOR251C] | -
r_4707: trithionate thiosulfohydrolase | H2O + trithionate ⇌ sulphate + thiosulfate | cytoplasm | 3.12.1.1 | - | -
r_4701: L-cysteine hydrogen-sulfide-lyase (deaminating; pyruvate-forming) | H2O + L-cysteine ⇌ ammonium + pyruvate + hydrogen sulfide | mitochondrion | 4.4.1.28 | IRC7 [YFR055W] | -
r_4702: L-cysteine:2-oxoglutarate aminotransferase | 2-oxoglutarate + L-cysteine ⇌ L-glutamate + 3-mercaptopyruvate | cytoplasm | 2.6.1.1 | - | -

Genes: MET22, MET14, TRX2, MET16, TRX1, APA1, MET10, MET5, TUM1, RDL1, RDL2, IRC7